blankName (bioengtaltech/eciYali5-GEM): Propanoate metabolism
Organism: Yarrowia lipolytica CLIB122
6 reactions and 5 genes.

1. 2-methylcitrate synthase (28_EXP_1)
   H2O [mitochondrion] + oxaloacetate [mitochondrion] + propionyl-CoA [mitochondrion] + 0.0847937 prot_Q6C7I2 [cytoplasm] -> H+_p+1 [mitochondrion] + CoA [mitochondrion] + 2-methylcitrate [mitochondrion]
   Genes: YALI0E00638g

2. 2-methylcitrate dehydratase (117)
   2-methylcitrate [mitochondrion] + 9.85986 prot_Q6C354 [cytoplasm] -> (2S,3R)-3-hydroxybutane-1,2,3-tricarboxylic acid [mitochondrion]
   Genes: YALI0F02497g

3. 2-methylcitrate dehydratase (reversible) (117_REV)
   (2S,3R)-3-hydroxybutane-1,2,3-tricarboxylic acid [mitochondrion] + 2.8598 prot_Q6C354 [cytoplasm] -> 2-methylcitrate [mitochondrion]
   Genes: YALI0F02497g

4. methylisocitrate lyase (734_EXP_1)
   (2S,3R)-3-hydroxybutane-1,2,3-tricarboxylic acid [mitochondrion] + 0.353269 prot_P41555 [cytoplasm] -> pyruvate [mitochondrion] + succinate [mitochondrion]
   Genes: YALI0C16885g

5. methylisocitrate lyase (734_EXP_2)
   (2S,3R)-3-hydroxybutane-1,2,3-tricarboxylic acid [mitochondrion] + 0.877276 prot_Q6BZP5 [cytoplasm] -> pyruvate [mitochondrion] + succinate [mitochondrion]
   Genes: YALI0F31999g

6. 2-methylcitrate synthase (28_EXP_2)
   H2O [mitochondrion] + oxaloacetate [mitochondrion] + propionyl-CoA [mitochondrion] + 0.062261 prot_Q6C793 [cytoplasm] -> H+_p+1 [mitochondrion] + CoA [mitochondrion] + 2-methylcitrate [mitochondrion]
   Genes: YALI0E02684g